One subsystem of Model Exported from COBRA Toolbox (emilpaulitz/PCM), a genome-scale metabolic model of an organism or community that the file does not name: 6 reactions and 1 gene.

1. UTP:alpha-D-galactose-1-phosphate uridylyltransferase, EC 2.7.7.10, 2.7.7.64
   Uridine triphosphate + alpha-D-Galactose 1-phosphate + 0.448197 prot_standard => Diphosphate, Pyrophosphate + UDP-alpha-D-galactose + H+, proton  (chloroplast)
   Note: Evidence and GPR from Uniprot or BRENDA

2. UTP:alpha-D-galactose-1-phosphate uridylyltransferase (reversible), EC 2.7.7.10, 2.7.7.64
   Diphosphate, Pyrophosphate + UDP-alpha-D-galactose + H+, proton + 0.448197 prot_standard => Uridine triphosphate + alpha-D-Galactose 1-phosphate  (chloroplast)
   Note: Evidence and GPR from Uniprot or BRENDA

3. ATP:alpha-D-galactose 1-phosphotransferase (reversible), EC 2.7.1.6
   Adenosine 5-diphosphate + alpha-D-Galactose 1-phosphate + 0.448197 prot_standard => Adenosine 5-triphosphate + H+, proton + alpha-D-Galactose  (chloroplast)
   Note: Evidence and GPR from Uniprot or BRENDA

4. ATP:alpha-D-galactose 1-phosphotransferase, EC 2.7.1.6
   Adenosine 5-triphosphate + H+, proton + alpha-D-Galactose + 0.448197 prot_standard => Adenosine 5-diphosphate + alpha-D-Galactose 1-phosphate  (chloroplast)
   Note: Evidence and GPR from Uniprot or BRENDA

5. UDPG epimerase (reversible), EC 5.1.3.2
   UDP-alpha-D-galactose + 0.177315 prot_G00640 => UDP-Glucose  (chloroplast)
   Genes: ATAre_1_2G37300

6. UDPG epimerase, EC 5.1.3.2
   UDP-Glucose + 0.177315 prot_G00640 => UDP-alpha-D-galactose  (chloroplast)
   Genes: ATAre_1_2G37300

Subsystem: MetaCyc:D-galactose detoxification